AGORA2 Salmonella enterica subsp enterica serovar Enteritidis str 561362 9 7: Galactose metabolism
Organism: Salmonella enterica subsp enterica serovar Enteritidis str 561362 9 7
9 reactions and 10 genes.

1. galactonate dehydratase, EC 4.2.1.6
   D-Galactonate → 2-Dehydro-3-deoxy-D-galactonate + H2O  (cytosol)
   Genes: SEEE6297_RS43795

2. 2-dehydro-3-deoxygalactonokinase, EC 2.7.1.58
   2-Dehydro-3-deoxy-D-galactonate + ATP → 2-Dehydro-3-deoxy-D-galactonate 6-phosphate + ADP + H+  (cytosol)
   Genes: SEEE6297_RS43785

3. 2-dehydro-3-deoxy-6-phosphogalactonate aldolase, EC 4.1.2.21
   2-Dehydro-3-deoxy-D-galactonate 6-phosphate ⇌ Glyceraldehyde 3-phosphate + Pyruvate  (cytosol)
   Genes: SEEE6297_RS43790

4. Galactokinase, EC 2.7.1.6
   ATP + D-Galactose → ADP + D-galactopyranose 1-phosphate + H+  (cytosol)
   Genes: SEEE6297_RS46475

5. Galactose-1-Phosphate Uridylyltransferase, EC 2.7.7.10, 2.7.7.64
   D-galactopyranose 1-phosphate + H+ + UTP ⇌ Diphosphate + UDP-D-galactose(2-)  (cytosol)
   Genes: SEEE6297_RS46470

6. UDPglucose 4-Epimerase, EC 5.1.3.2
   UDPglucose ⇌ UDP-D-galactose(2-)  (cytosol)
   Genes: SEEE6297_RS46465 or SEEE6297_RS38410

7. UDPglucose-Hexose-1-Phosphate Uridylyltransferase, EC 2.7.7.12
   D-galactopyranose 1-phosphate + UDPglucose ⇌ D-Glucose 1-phosphate + UDP-D-galactose(2-)  (cytosol)

8. UTP-Glucose-1-Phosphate Uridylyltransferase, EC 2.7.7.9
   D-Glucose 1-phosphate + H+ + UTP ⇌ Diphosphate + UDPglucose  (cytosol)
   Genes: SEEE6297_RS38370 or SEEE6297_RS25670

9. Galactitol-1-phosphate dehydrogenase, EC 1.1.1.251
   Galactitol 1-phosphate + NAD+ ⇌ H+ + NADH + D-Tagatose 6-phosphate  (cytosol)
   Genes: SEEE6297_RS45285

Genes: SEEE6297_RS43785, SEEE6297_RS43790, SEEE6297_RS43795, SEEE6297_RS46475, SEEE6297_RS46470, SEEE6297_RS38370, SEEE6297_RS25670, SEEE6297_RS45285, SEEE6297_RS46465, SEEE6297_RS38410